Streptomycin biosynthesis in Lacticaseibacillus paracasei subsp. paracasei Lpp229
Subsystem of Lactobacillus paracasei subsp. paracasei Lpp229 (Tjmoutinho/Lactobacillus), a genome-scale metabolic model of Lacticaseibacillus paracasei subsp. paracasei Lpp229. It holds 8 reactions and 10 genes.
The model file names no subsystems; reactions are grouped by the subsystem or pathway that their identifiers have in BiGG, VMH, KEGG or MetaCyc, so a group may be only a fragment of its pathway.

- Glucose-1-phosphate + TTP <=> PPi + dTDPglucose in the cytosol. dTTP:alpha-D-glucose-1-phosphate thymidylyltransferase (EC 2.7.7.24), encoded by 1256197_._3_._peg_._2565.
- dTDPglucose => H2O + dTDP-4-oxo-6-deoxy-D-glucose in the cytosol. dTDPglucose 4,6-hydro-lyase (EC 4.2.1.46), encoded by 1256197_._3_._peg_._1456 or 1256197_._3_._peg_._2563 or 1256197_._3_._peg_._3016.
- dTDP-4-oxo-6-deoxy-D-glucose <=> dTDP-4-oxo-L-rhamnose in the cytosol. dTDP-4-dehydro-6-deoxy-D-glucose 3,5-epimerase (EC 5.1.3.13), encoded by 1256197_._3_._peg_._2564.
- NADP + dTDP-rhamnose <=> NADPH + H+ + dTDP-4-oxo-L-rhamnose in the cytosol. dTDP-6-deoxy-L-mannose:NADP+ 4-oxidoreductase (EC 1.1.1.133), encoded by 1256197_._3_._peg_._2562 or 1256197_._3_._peg_._2562.
- H2O + Inositol 3-phosphate => Phosphate + L-Inositol in the cytosol. 1D-myo-Inositol 3-phosphate phosphohydrolase (EC 3.1.3.25), encoded by 1256197_._3_._peg_._1672.
- NAD + L-Inositol <=> NADH + H+ + 2-Inosose in the cytosol. myo-Inositol:NAD+ 2-oxidoreductase (EC 1.1.1.18), encoded by 1256197_._3_._peg_._2193.
- ATP + Streptomycin <=> ADP + Streptomycin 6-phosphate in the cytosol. ATP:streptomycin 6-phosphotransferase (EC 2.7.1.72), encoded by 1256197_._3_._peg_._748.
- ATP + D-Glucose <=> ADP + H+ + D-glucose-6-phosphate in the cytosol. ATP:D-glucose 6-phosphotransferase (EC 2.7.1.1, 2.7.1.2), encoded by 1256197_._3_._peg_._1364.

Genes: 1256197_._3_._peg_._2564, 1256197_._3_._peg_._1456, 1256197_._3_._peg_._2563, 1256197_._3_._peg_._3016, 1256197_._3_._peg_._2193, 1256197_._3_._peg_._2565, 1256197_._3_._peg_._1672, 1256197_._3_._peg_._748, 1256197_._3_._peg_._1364, 1256197_._3_._peg_._2562